Cardiolipin Biosynthesis CL(i-12:0/i-13:0/a-15:0/i-19:0)[rac] (PW589158)

Organism: Bos taurus
Category: Metabolic
Propagated by homology from PW390315

Summary:
Cardiolipin (CL) is an important component of the inner mitochondrial membrane where it constitutes about 20% of the total lipid composition. It is essential for the optimal function of numerous enzymes that are involved in mitochondrial energy metabolism (Wikipedia). Cardiolipin biosynthesis occurs mainly in the mitochondria, but there also exists an alternative synthesis route for CDP-diacylglycerol that takes place in the endoplasmic reticulum. This second route may supplement this pathway. All membrane-localized enzymes are coloured dark green in the image. First, dihydroxyacetone phosphate (or glycerone phosphate) from glycolysis is used by the cytosolic enzyme glycerol-3-phosphate dehydrogenase [NAD(+)] to synthesize sn-glycerol 3-phosphate. Second, the mitochondrial outer membrane enzyme glycerol-3-phosphate acyltransferase esterifies an acyl-group to the sn-1 position of sn-glycerol 3-phosphate to form 1-acyl-sn-glycerol 3-phosphate (lysophosphatidic acid or LPA). Third, the enzyme 1-acyl-sn-glycerol-3-phosphate acyltransferase converts LPA into phosphatidic acid (PA or 1,2-diacyl-sn-glycerol 3-phosphate) by esterifying an acyl-group to the sn-2 position of the glycerol backbone. PA is then transferred to the inner mitochondrial membrane to continue cardiolipin synthesis. Fourth, magnesium-dependent phosphatidate cytidylyltransferase catalyzes the conversion of PA into CDP-diacylglycerol. Fifth, CDP-diacylglycerol--glycerol-3-phosphate 3-phosphatidyltransferase synthesizes phosphatidylglycerophosphate (PGP). Sixth, phosphatidylglycerophosphatase and protein-tyrosine phosphatase dephosphorylates PGP to form phosphatidylglycerol (PG). Last, cardiolipin synthase catalyzes the synthesis of cardiolipin by transferring a phosphatidyl group from a second CDP-diacylglycerol to PG. It requires a divalent metal cation cofactor.

Reactions among these elements:
1. Dihydroxyacetone phosphate + NADH => Glycerol 3-phosphate + NAD; catalysed by Glycerol-3-phosphate dehydrogenase [NAD(+)], cytoplasmic (GPD1)
2. Isododecanoyl-CoA + Glycerol 3-phosphate => Coenzyme A + LysoPA(i-12:0/0:0); catalysed by Glycerol-3-phosphate acyltransferase
3. LysoPA(i-12:0/0:0) + Isotridecanoyl-CoA => PA(i-12:0/i-13:0) + Coenzyme A; catalysed by 1-Acyl-sn-glycerol-3-phosphate acyltransferase epsilon
4. Cytidine triphosphate + PA(i-12:0/i-13:0) => Pyrophosphate + CDP-DG(i-12:0/i-13:0); catalysed by Phosphatidate cytidylyltransferase 2
5. CDP-DG(i-12:0/i-13:0) + Glycerol 3-phosphate => PGP(i-12:0/i-13:0) + Cytidine monophosphate; catalysed by CDP-diacylglycerol--glycerol-3-phosphate 3-phosphatidyltransferase, mitochondrial

Proteins:
Glycerol-3-phosphate dehydrogenase [NAD(+)], cytoplasmic (GPD1, Q5EA88); Glycerol-3-phosphate dehydrogenase [NAD(+)], cytoplasmic (GPD1, Q2HJE6); Phosphatidate cytidylyltransferase 2 (CDS2, A0JNC1); CDP-diacylglycerol--glycerol-3-phosphate 3-phosphatidyltransferase, mitochondrial (PGS1, Q2KJ28); Glycerol-3-phosphate acyltransferase; 1-Acyl-sn-glycerol-3-phosphate acyltransferase epsilon; Phosphatidylglycerophosphatase and protein-tyrosine phosphatase 1; Cardiolipin synthase

Genes in the diagram:
GPAM, AGPAT4, PTPMT1, CRLS1

Metabolites:
CDP-DG(a-15:0/i-19:0); CDP-DG(i-12:0/i-13:0); Coenzyme A; Cytidine monophosphate; Cytidine triphosphate; Dihydroxyacetone phosphate; Glycerol 3-phosphate; Hydrogen Ion; Isododecanoyl-CoA; Isotridecanoyl-CoA; LysoPA(i-12:0/0:0); NAD; NADH; PA(i-12:0/i-13:0); PG(16:0/16:0); PGP(i-12:0/i-13:0); Phosphate; Pyrophosphate; Water